One subsystem of AGORA2 Acinetobacter baumannii IS 251, a genome-scale metabolic model of Acinetobacter baumannii IS 251, version 2.01: 13 reactions and 13 genes.

1. 3,4-Dihydroxy-2-butanone-4-phosphate synthase, EC 4.1.99.12
   D-ribulose 5-phosphate(2-) -> 3,4-dihydroxy-2-butanone 4-phosphate + Formate + H+  (cytosol)
   Genes: 903906.3."2455_6.peg or 903906.3.3396_6".peg

2. riboflavin synthase, EC 2.5.1.9
   4-(1-D-Ribitylamino)-5-aminouracil + 3,4-dihydroxy-2-butanone 4-phosphate -> 6,7-Dimethyl-8-(1-D-ribityl)lumazine + 2 H2O + phosphate  (cytosol)
   Genes: 903906.3.2456_8.peg

3. riboflavin synthase, EC 2.5.1.9
   2 6,7-Dimethyl-8-(1-D-ribityl)lumazine -> 4-(1-D-Ribitylamino)-5-aminouracil + Riboflavin  (cytosol)
   Genes: 903906.3.1559_10.peg

4. Riboflavin Kinase, EC 2.7.1.26
   ATP + Riboflavin -> ADP + FMN + H+  (cytosol)
   Genes: 903906.3.368_17_19.peg

5. FMN Adenylyltransferase, EC 2.7.7.2
   ATP + FMN + H+ -> FAD + Diphosphate  (cytosol)
   Genes: 903906.3.368_17_19.peg

6. FMN reductase, EC 1.5.1.29
   FMN + H+ + NADH -> Reduced FMN + NAD+  (cytosol)
   Genes: ACINIS251_RS16270

7. diaminohydroxyphosphoribosylaminopryrimidine deaminase (25drapp), EC 3.5.4.26
   2,5-Diamino-6-(ribosylamino)-4-(3H)-pyrimidinone 5-phosphate + H2O + H+ -> 5-Amino-6-(5-phosphoribosylamino)uracil + Ammonium  (cytosol)
   Genes: 903906.3.1561_2_5.peg

8. 5-amino-6-(5-phosphoribosylamino)uracil reductase, EC 1.1.1.193
   5-Amino-6-(5-phosphoribosylamino)uracil + H+ + NADPH -> 5-Amino-6-(5-phosphoribitylamino)uracil + NADP+  (cytosol)
   Genes: 903906.3.1561_2_5.peg

9. pyrimidine phosphatase, EC 3.1.3.-
   5-Amino-6-(5-phosphoribitylamino)uracil + H2O -> 4-(1-D-Ribitylamino)-5-aminouracil + phosphate  (cytosol)

10. GTP cyclohydrolase II, EC 3.5.4.25
   GTP + 3 H2O -> 2,5-Diamino-6-hydroxy-4-(5-phosphoribosylamino)-pyrimidine + Formate + 2 H+ + Diphosphate  (cytosol)
   Genes: 903906.3."2181.peg or 903906.3.2455_6".peg

11. diaminohydroxyphosphoribosylaminopyrimidine deaminase, EC 3.5.4.26
   2,5-Diamino-6-hydroxy-4-(5-phosphoribosylamino)-pyrimidine + H2O + H+ -> 5-Amino-6-(5-phosphoribosylamino)uracil + Ammonium  (cytosol)
   Genes: ACINIS251_RS12330 and ACINIS251_RS12330

12. GTP diphosphokinase, EC 2.7.6.5
   ATP + GTP -> AMP + Guanosine 3-diphosphate 5-triphosphate + H+  (cytosol)
   Genes: ACINIS251_RS05770 or ACINIS251_RS15640

13. 5-Nucleotidase (dTMP), EC 3.1.3.35, 3.1.3.5, 3.1.3.89
   H2O + NMN -> phosphate + N-Ribosylnicotinamide  (cytosol)
   Genes: ACINIS251_RS18640

Subsystem: Vitamin B2 metabolism